Model Exported from COBRA Toolbox (emilpaulitz/PCM): Ubiquinone and other terpenoid-quinone biosynthesis
Organism: an organism or community that the file does not name
25 reactions and 8 genes.

1. phytyl-diphosphate:homogentisate phytyltransferase (decarboxylating)
   Homogentisate + [PR010401] Phytyl_diphosphate -> Diphosphate, Pyrophosphate + 2-Methyl-6-phytylquinol + CO2, carbon dioxide  (chloroplast)
   Genes: ATAre_1_2G18540
   Note: Imported from aragem model, gpr from Uniprot

2. S-adenosyl-L-methionine:2-methyl-6-phytyl-1,4-benzoquinol C3-methyltransferase
   2-Methyl-6-phytylquinol + S-Adenosylmethionine -> H+, proton + 2,3-Dimethyl-5-phytylquinol + Adenosylhomocysteine  (chloroplast)
   Genes: ATAre_1_3G58030

3. chorismate hydroxymutase
   2 H+, proton + Chorismate -> Isochorismate  (chloroplast)
   Genes: ATAre_1_1G27410

4. chorismate hydroxymutase (reversible)
   Isochorismate -> 2 H+, proton + Chorismate  (chloroplast)
   Genes: ATAre_1_1G27410

5. chorismate hydroxymutase
   2 H+, proton + Chorismate -> Isochorismate  (chloroplast)
   Genes: ATAre_1_1G65880

6. chorismate hydroxymutase (reversible)
   Isochorismate -> 2 H+, proton + Chorismate  (chloroplast)
   Genes: ATAre_1_1G65880

7. O-succinylbenzoate:CoA ligase (AMP-forming)
   Adenosine 5-triphosphate + 3 H+, proton + 2-Succinylbenzoate + CoA -> Adenosine 5-monophosphate + Diphosphate, Pyrophosphate + 2-Succinylbenzoyl-CoA  (chloroplast)
   Note: Imported from aragem model, gpr from Uniprot

8. 4-(2-carboxyphenyl)-4-oxobutanoyl-CoA dehydratase (cyclizing)
   2-Succinylbenzoyl-CoA -> H2O, water + 1,4-Dihydroxy-2-naphthoyl-CoA  (chloroplast)
   Note: Evidence and GPR from Uniprot or BRENDA

9. S-adenosyl-L-methionine:2-phytyl-1,4-naphthoquinol C-methyltransferase (reversible)
   H+, proton + Phylloquinol + Adenosylhomocysteine -> Demethylphylloquinol + S-Adenosylmethionine  (chloroplast)
   Genes: ATAre_1_1G31490

10. S-adenosyl-L-methionine:2-phytyl-1,4-naphthoquinol C-methyltransferase
   Demethylphylloquinol + S-Adenosylmethionine -> H+, proton + Phylloquinol + Adenosylhomocysteine  (chloroplast)
   Genes: ATAre_1_1G31490

11. S-adenosyl-L-methionine:2-methyl-6-phytyl-1,4-benzoquinol C3-methyltransferase (reversible)
   H+, proton + 2,3-Dimethyl-5-phytylquinol + Adenosylhomocysteine -> 2-Methyl-6-phytylquinol + S-Adenosylmethionine  (chloroplast)
   Genes: ATAre_1_3G58030

12. delta-tocopherol lyase (decyclizing)
   2-Methyl-6-phytylquinol -> delta-Tocopherol  (chloroplast)
   Genes: ATAre_1_4G39400

13. delta-tocopherol lyase (decyclizing) (reversible)
   delta-Tocopherol -> 2-Methyl-6-phytylquinol  (chloroplast)
   Genes: ATAre_1_4G39400

14. S-adenosyl-L-methionine:delta-tocopherol 5-O-methyltransferase
   delta-Tocopherol + S-Adenosylmethionine -> H+, proton + beta-Tocopherol + Adenosylhomocysteine  (chloroplast)
   Genes: ATAre_1_1G56910
   Note: Imported from aragem model, gpr from Uniprot

15. 2-succinyl-5-enolpyruvyl-6-hydroxy-3-cyclohexene-1-carboxylate synthase
   alpha-Ketoglutarate, 2-Oxoglutarate + 2 H+, proton + Isochorismate -> 2-Succinyl-5-enolpyruvyl-6-hydroxy-3-cyclohexene-1-carboxylate + CO2, carbon dioxide  (chloroplast)
   Note: Imported from aragem model, gpr from Uniprot

16. 2-succinyl-6-hydroxy-2,4-cyclohexadiene-1-carboxylate synthase
   2-Succinyl-5-enolpyruvyl-6-hydroxy-3-cyclohexene-1-carboxylate -> Pyruvate + H+, proton + (1R,6R)-6-Hydroxy-2-succinylcyclohexa-2,4-diene-1-carboxylate  (chloroplast)
   Note: Imported from aragem model, gpr from Uniprot

17. S-adenosyl-L-methionine:6-geranylgeranyl-2-methylbenzene-1,4-diol C3-methyltransferase (reversible)
   H+, proton + 6-Geranylgeranyl-2,3-dimethylbenzene-1,4-diol + Adenosylhomocysteine -> 6-Geranylgeranyl-2-methylbenzene-1,4-diol + S-Adenosylmethionine  (chloroplast)
   Genes: ATAre_1_3G58030

18. S-adenosyl-L-methionine:6-geranylgeranyl-2-methylbenzene-1,4-diol C3-methyltransferase
   6-Geranylgeranyl-2-methylbenzene-1,4-diol + S-Adenosylmethionine -> H+, proton + 6-Geranylgeranyl-2,3-dimethylbenzene-1,4-diol + Adenosylhomocysteine  (chloroplast)
   Genes: ATAre_1_3G58030

19. NADPH:demethylphylloquinone oxidoreductase
   NADPH + H+, proton + 2-Phytyl-1,4-naphthoquinone -> NADP+ + Demethylphylloquinol  (chloroplast)
   Genes: ATAre_1_5G17410

20. NADPH:demethylphylloquinone oxidoreductase (reversible)
   NADP+ + Demethylphylloquinol -> NADPH + H+, proton + 2-Phytyl-1,4-naphthoquinone  (chloroplast)
   Genes: ATAre_1_5G17410

21. S-adenosyl-L-methionine:gamma-tocopherol 5-O-methyltransferase
   gamma-Tocopherol + S-Adenosylmethionine -> H+, proton + alpha-Tocopherol + Adenosylhomocysteine  (chloroplast)
   Genes: ATAre_1_1G56910
   Note: Imported from aragem model, gpr from Uniprot

22. (1R,6R)-6-hydroxy-2-succinylcyclohexa-2,4-diene-1-carboxylate hydrolyase (2-succinylbenzoate-forming)
   (1R,6R)-6-Hydroxy-2-succinylcyclohexa-2,4-diene-1-carboxylate -> H2O, water + 2-Succinylbenzoate  (chloroplast)
   Note: Imported from aragem model, gpr from Uniprot

23. gamma-tocopherol lyase (decyclizing)
   2,3-Dimethyl-5-phytylquinol -> gamma-Tocopherol  (chloroplast)
   Genes: ATAre_1_4G39400

24. gamma-tocopherol lyase (decyclizing) (reversible)
   gamma-Tocopherol -> 2,3-Dimethyl-5-phytylquinol  (chloroplast)
   Genes: ATAre_1_4G39400

25. phytyl-diphosphate:2-carboxy-1,4-naphthoquinone phytyltransferase
   [PR010401] Phytyl_diphosphate + 2-Carboxy-1,4-naphthoquinone -> Diphosphate, Pyrophosphate + 2-Phytyl-1,4-naphthoquinone + CO2, carbon dioxide  (chloroplast)
   Note: Evidence and GPR from Uniprot or BRENDA